One subsystem of RA7 (SystemsBioinformatics/pub-data), a genome-scale metabolic model of Pseudomonas putida KT2440: 4 reactions and 4 genes.

1. dTDP kinase, EC 2.7.4.6
   ATP + dTDP -> ADP + dTTP  (system)
   Genes: PP_0849

2. dCTP deaminase, EC 3.5.4.13
   dCTP + H+ + H2O -> ammonium + dUTP  (system)
   Genes: PP_1100

3. deoxyuridine 5'-triphosphate nucleotidohydrolase;dUTPase;dUTP pyrophosphohydrolase;deoxyuridine triphosphatase;dUTP diphosphatase, EC 3.6.1.23, 3.6.1.9
   dUTP + H2O -> dUMP + diphosphate + H+  (system)
   Genes: PP_5286

4. thymidylate synthase;dTMP synthase;5,10-methylenetetrahydrofolate:dUMP C-methyltransferase, EC 2.1.1.45
   dUMP + (-)CH2H4folate -> DIHYDROFOLATE-GLU-N + dTMP  (system)
   Genes: PP_5141

Subsystem: pyrimidine deoxyribonucleotides de novo biosynthesis II